AGORA2 Enterococcus faecium TX1330: Cholesterol metabolism
Organism: Enterococcus faecium TX1330
4 reactions and 3 genes.

1. Dimethylallyltranstransferase (DMATT), EC 2.5.1.1
   Dimethylallyl diphosphate + Isopentenyl diphosphate → Geranyl diphosphate + Diphosphate  (cytosol)
   Genes: 525279.3.peg.2344

2. Geranyltranstransferase (GRTT), EC 2.5.1.10
   Geranyl diphosphate + Isopentenyl diphosphate → Farnesyl diphosphate + Diphosphate  (cytosol)
   Genes: 525279.3.peg.2344

3. Farnesyltranstransferase (FRTT), EC 2.5.1.29
   Farnesyl diphosphate + Isopentenyl diphosphate → 2-trans,6-trans,10-trans-geranylgeranyl diphosphate(3-) + Diphosphate  (cytosol)
   Genes: 525279.3.peg.2222 and 525279.3.peg.2223

4. (R)-Mevalonate:NADP+ Oxidoreductase (Coa Acylating) (r0488), EC 1.1.1.34
   CoA + (R)-mevalonate + 2 NADP+ ⇌ 2 H+ + Hydroxymethylglutaryl-CoA + 2 NADPH  (cytosol)

Genes: 525279.3.peg.2344, 525279.3.peg.2222, 525279.3.peg.2223